Organism: Bos taurus
Category: Metabolic

Reactions
1. NADH + Dihydroxyacetone phosphate + Hydrogen Ion => NAD + Glycerol 3-phosphate; enzyme: Glycerol-3-phosphate dehydrogenase [NAD(+)], cytoplasmic (GPD1)
2. Stearoyl-CoA + Glycerol 3-phosphate => Coenzyme A + LPA(18:0/0:0); enzyme: Dihydroxyacetone phosphate acyltransferase (GNPAT)
3. Transport: LPA(18:0/0:0) [Mitochondrial Outer Membrane] => LPA(18:0/0:0) [Endoplasmic Reticulum Membrane]
4. Eicosapentaenoyl-CoA + LPA(18:0/0:0) => Coenzyme A + PA(18:0/20:5(5Z,8Z,11Z,14Z,17Z)); enzyme: 1-acyl-sn-glycerol-3-phosphate acyltransferase alpha (AGPAT1)
5. Water + PA(18:0/20:5(5Z,8Z,11Z,14Z,17Z)) => DG(18:0/20:5(5Z,8Z,11Z,14Z,17Z)/0:0) + Phosphate; enzyme: Lipin 1 (LPIN1)
6. DG(18:0/20:5(5Z,8Z,11Z,14Z,17Z)/0:0) + Adrenoyl-CoA => Coenzyme A + TG(18:0/20:5(5Z,8Z,11Z,14Z,17Z)/22:4(7Z,10Z,13Z,16Z)); enzyme: Diacylglycerol O-acyltransferase 1 (DGAT1)

Linked pathways
Glycolysis via Dihydroxyacetone phosphate

Proteins
Glycerol-3-phosphate dehydrogenase [NAD(+)], cytoplasmic (GPD1, Q5EA88); Dihydroxyacetone phosphate acyltransferase (GNPAT, A4IF87); Lipin 1 (LPIN1, E1BPE8); Diacylglycerol O-acyltransferase 1 (DGAT1, Q8MK44); 1-acyl-sn-glycerol-3-phosphate acyltransferase alpha (AGPAT1, Q95JH2)

Metabolites
Adrenoyl-CoA; Coenzyme A; DG(18:0/20:5(5Z,8Z,11Z,14Z,17Z)/0:0); Dihydroxyacetone phosphate; Eicosapentaenoyl-CoA; Glycerol 3-phosphate; Hydrogen Ion; LPA(18:0/0:0); NAD; NADH; PA(18:0/20:5(5Z,8Z,11Z,14Z,17Z)); Phosphate; Stearoyl-CoA; TG(18:0/20:5(5Z,8Z,11Z,14Z,17Z)/22:4(7Z,10Z,13Z,16Z)); Water

Description
A triglyceride (TG, triacylglycerol, TAG, or triacylglyceride) is an ester derived from glycerol and three fatty acids. Triglycerides are the main constituents of body fat in humans and other animals, as well as vegetable fat. They are also present in the blood to enable the bidirectional transference of adipose fat and blood glucose from the liver, and are a major component of human skin oils (Wikipedia). De novo biosynthesis of triglycerides is also known as the phosphatidic acid pathway, and it is mainly associated with the liver and adipose tissue. All membrane-localized enzymes are coloured dark green in the image. First, dihydroxyacetone phosphate (or glycerone phosphate) from glycolysis is used by the cytosolic enzyme glycerol-3-phosphate dehydrogenase [NAD(+)] to synthesize sn-glycerol 3-phosphate. Second, the mitochondrial outer membrane enzyme glycerol-3-phosphate acyltransferase esterifies an acyl-group to the sn-1 position of sn-glycerol 3-phosphate to form 1-acyl-sn-glycerol 3-phosphate (lysophosphatidic acid or LPA). The next three steps are localized to the endoplasmic reticulum membrane. The enzyme 1-acyl-sn-glycerol-3-phosphate acyltransferase converts LPA into phosphatidic acid (1,2-diacyl-sn-glycerol 3-phosphate) by esterifying an acyl-group to the sn-2 position of the glycerol backbone. Next, magnesium-dependent phosphatidate phosphatase catalyzes the conversion of phosphatidic acid into diacylglycerol. Last, the enzyme diacylglycerol O-acyltransferase synthesizes triacylglycerol from diacylglycerol and a fatty acyl-CoA.

Pathway: De Novo Triacylglycerol Biosynthesis TG(18:0/20:5(5Z,8Z,11Z,14Z,17Z)/22:4(7Z,10Z,13Z,16Z)) (SMP0074798, PW075814)